Reactions with no subsystem in Gordonia polyisoprenivorans (strain DSM 44266 / VH2) (part 1 of 8)
Subsystem of Path2Models BMID000000140683, a genome-scale metabolic model of Gordonia polyisoprenivorans (strain DSM 44266 / VH2). It holds 985 reactions and 871 genes.

1. Cystathionine L-homocysteine-lyase (deaminating) (MNXR14767_i), EC 4.4.1.8
   H2O + cystathionine <=> homocysteine zwitterion + NH4(+) + pyruvate  (intracellular)
   Genes: GPOL_RS24915 [GPOL_c49650]
   KEGG R01285

2. MNXR24226_i
   H(+) + NH4(+) <=> NH4(+)  (intracellular)

3. L-glutamate:ferredoxin oxidoreductase (deaminating) (MNXR61343_i), EC 1.4.7.1
   3 H(+) + NH4(+) + 2 reduced ferredoxin + 2-oxoglutarate <=> 2 oxidized ferredoxin + H2O + L-glutamate  (intracellular)
   Genes: MetaCyc_GJWY_30_MONOMER or MetaCyc_GJWY_49_MONOMER or MetaCyc_GJWY_1793_MONOMER or MetaCyc_GJWY_2696_MONOMER
   KEGG R10086

4. MNXR62453_i, EC 4.1.1.-
   CoA + oxidized ferredoxin + 5-chloro-4-hydroxy-2-oxopentanoate <=> 4-chloro-3-hydroxybutyryl-CoA + CO(2) + reduced ferredoxin  (intracellular)

5. MNXR21671_i, EC 4.2.1.-
   4-chloro-3-hydroxybutyryl-CoA <=> 4-chloro-crotonyl-CoA + H2O  (intracellular)
   Genes: MetaCyc_GJWY_4845_MONOMER

6. MNXR21672_i, EC 1.1.1.-
   NADH(2-) + 4-chloro-crotonyl-CoA + CO(2) <=> chloroethylmalonyl-CoA + NAD(+)  (intracellular)

7. MNXR62457_i
   H(+) + 2 CoA + CO(2) + salinosporamide A <=> chloroethylmalonyl-CoA + L-3-cyclohex-2'-enylalanine + acetyl-CoA(4-)  (intracellular)

8. MNXR62456_i, EC 2.6.1.-
   H(+) + an aminated amine donor + 3-[(1S)-cyclohex-3-en-1-yl)]-2-oxopropanoate <=> L-3-cyclohex-2'-enylalanine + a deaminated amine donor  (intracellular)

9. MNXR62712_i, EC 2.6.1.-
   H(+) + 2-oxoglutarate + an aminated amine donor <=> L-glutamate + a deaminated amine donor  (intracellular)

10. MNXR63637_i, EC 2.6.1.-
   H(+) + an aminated amine donor + vanillin <=> vanillylamine + a deaminated amine donor  (intracellular)
   Genes: MetaCyc_GJWY_883_MONOMER or MetaCyc_GJWY_2120_MONOMER or MetaCyc_GJWY_2324_MONOMER or MetaCyc_GJWY_3416_MONOMER or MetaCyc_GJWY_4064_MONOMER or MetaCyc_GJWY_4451_MONOMER or MetaCyc_GJWY_4703_MONOMER or MetaCyc_GJWY_4765_MONOMER or MetaCyc_GJWY_4798_MONOMER or MetaCyc_GJWY_4955_MONOMER

11. MNXR63614_i, EC 6.3.5.11
   2 H2O + 2 ATP + 2 L-glutamine zwitterion + cobyrinate <=> 3 H(+) + 2 ADP + 2 L-glutamate + 2 phosphate + cob(II)yrinic acid a,c diamide(4-)  (intracellular)
   Genes: MetaCyc_GJWY_2033_MONOMER or MetaCyc_GJWY_2582_MONOMER or MetaCyc_GJWY_3372_MONOMER or MetaCyc_GJWY_3410_MONOMER or MetaCyc_GJWY_3551_MONOMER

12. MNXR62101_i, EC 1.16.8.1
   3 H(+) + flavin mononucleotide + 2 cob(I)yrinate a,c-diamide <=> FMNH2 + 2 cob(II)yrinic acid a,c diamide(4-)  (intracellular)
   Genes: MetaCyc_GJWY_2974_MONOMER

13. nitrilotriacetate,FMNH2:oxygen oxidoreductase (glyoxylate-forming) (MNXR61228_i), EC 1.14.14.10
   H2O + ammoniodiacetate + flavin mononucleotide + glyoxylate <=> FMNH2 + dioxygen + nitrilotriacetate  (intracellular)
   Genes: MetaCyc_GJWY_139_MONOMER or MetaCyc_GJWY_145_MONOMER or MetaCyc_GJWY_3380_MONOMER or MetaCyc_GJWY_3849_MONOMER
   KEGG R09798

14. MNXR23444_i, EC 1.14.99.40
   H(+) + NADH(2-) + FMNH2 + dioxygen <=> 5,6-dimethylbenzimidazole + D-erythrose 4-phosphate(2-) + unknown + NAD(+)  (intracellular)
   Genes: MetaCyc_GJWY_2974_MONOMER

15. pyruvate:NAD+ 2-oxidoreductase (CoA-acetylating) (MNXR4132_i), EC 1.2.1.-, 1.2.1.51, 1.2.4.1, 1.8.1.4, 2.3.1.12
   CoA + pyruvate + NAD(+) <=> NADH(2-) + CO(2) + acetyl-CoA(4-)  (intracellular)
   Genes: GPOL_RS01485 [GPOL_c03000] or lpdA [GPOL_c09230] or GPOL_RS07390 [GPOL_c14810] or GPOL_RS08390 [GPOL_c16800] or aceE [GPOL_c28830] or MetaCyc_GJWY_2876_MONOMER
   KEGG R00209

16. Acetyl-CoA:carbon-dioxide ligase (ADP-forming) (MNXR48676_i), EC 6.4.1.2
   acetyl-CoA(4-) + Carboxybiotin-carboxyl-carrier protein <=> malonyl-CoA(5-) + Holo-[carboxylase]  (intracellular)
   Genes: GPOL_RS00425 [GPOL_c00840] or GPOL_RS00430 [GPOL_c00850] or GPOL_RS19195 [GPOL_c38300] or GPOL_RS05950 [GPOL_c11970] or GPOL_RS08600 [GPOL_c17230]
   KEGG R04386

17. biotin-carboxyl-carrier-protein:carbon-dioxide ligase (ADP-forming) (MNXR48675_i), EC 6.3.4.14
   ATP + bicarbonate + Holo-[carboxylase] <=> Carboxybiotin-carboxyl-carrier protein + ADP + phosphate  (intracellular)
   Genes: GPOL_RS00430 [GPOL_c00850] or GPOL_RS05950 [GPOL_c11970] or GPOL_RS08600 [GPOL_c17230] or GPOL_RS00425 [GPOL_c00840] or GPOL_RS19195 [GPOL_c38300]
   KEGG R04385

18. MNXR63000_i
   H(+) + CoA + H2O + N-acetylglutaminylglutamine <=> acetyl-CoA(4-) + 2 L-glutamine zwitterion  (intracellular)

19. MNXR61943_i, EC 2.3.1.85
   H(+) + acetyl-CoA(4-) + NADPH + malonyl-CoA <=> CoA + CO(2) + oleate + NADP(+)  (intracellular)
   Genes: MetaCyc_GJWY_1890_MONOMER

20. 2-Oxoglutarate dehydrogenase complex (MNXR595_i), EC 1.2.1.52, 1.2.4.2, 1.8.1.4, 2.3.1.61
   CoA + 2-oxoglutarate + NAD(+) <=> NADH(2-) + CO(2) + succinyl-CoA(5-)  (intracellular)
   Genes: lpdA [GPOL_c09230] or GPOL_RS07390 [GPOL_c14810] or GPOL_RS08390 [GPOL_c16800] or sucB [GPOL_c28340]
   KEGG R08549

21. 2-oxoglutarate:[dihydrolipoyllysine-residue succinyltransferase]-lipoyllysine 2-oxidoreductase (decarboxylating, acceptor-succinylating) (MNXR48458_i), EC 1.2.4.2
   2 H(+) + 2-oxoglutarate + Enzyme N6-(lipoyl)lysine <=> CO(2) + [Dihydrolipoyllysine-residue succinyltransferase] S-succinyldihydrolipoyllysine  (intracellular)
   Genes: lpdA [GPOL_c09230] or GPOL_RS07390 [GPOL_c14810] or GPOL_RS08390 [GPOL_c16800] or sucB [GPOL_c28340]
   KEGG R01700

22. R09094 (MNXR55423_i)
   H(+) + formate <=> CO(2) + H2  (intracellular)
   Genes: GPOL_RS04960 [GPOL_c09910] or fdh [GPOL_c09920] or GPOL_c09930 or MetaCyc_GJWY_1236_MONOMER
   KEGG R09094

23. RXN-13158.c (MNXR5662_i), EC 1.1.1.85
   NAD(+) + (2R,3S)-3-isopropylmalate(2-) <=> NADH(2-) + CO(2) + 4-methyl-2-oxopentanoate  (intracellular)
   Genes: GPOL_RS13245 [GPOL_c26430] or GPOL_RS15085 [GPOL_c30050] or MetaCyc_GJWY_2637_MONOMER or MetaCyc_GJWY_2998_MONOMER
   KEGG R10052

24. MNXR63219_i
   H(+) + a 2(R)-hydroperoxy fatty acid <=> CO(2) + H2O + fatty aldehyde  (intracellular)

25. MNXR64148_i, EC 1.2.1.-
   H2O + fatty aldehyde + NAD(+) <=> 2 H(+) + NADH(2-) + a straight chain 2,3,4-saturated fatty acid  (intracellular)
   Genes: MetaCyc_GJWY_1468_MONOMER or MetaCyc_GJWY_3313_MONOMER

26. MNXR64149_i, EC 6.2.1.-
   diphosphate(3-) + AMP + a straight chain 2,3,4-saturated fatty acyl CoA <=> CoA + ATP + a straight chain 2,3,4-saturated fatty acid  (intracellular)
   Genes: MetaCyc_GJWY_65_MONOMER or MetaCyc_GJWY_81_MONOMER or MetaCyc_GJWY_875_MONOMER or MetaCyc_GJWY_878_MONOMER or MetaCyc_GJWY_898_MONOMER or MetaCyc_GJWY_1058_MONOMER or MetaCyc_GJWY_1200_MONOMER or MetaCyc_GJWY_1557_MONOMER or MetaCyc_GJWY_1884_MONOMER or MetaCyc_GJWY_2130_MONOMER or MetaCyc_GJWY_2321_MONOMER or MetaCyc_GJWY_3689_MONOMER or MetaCyc_GJWY_3800_MONOMER or MetaCyc_GJWY_4026_MONOMER or MetaCyc_GJWY_4140_MONOMER or MetaCyc_GJWY_4173_MONOMER or MetaCyc_GJWY_4260_MONOMER or MetaCyc_GJWY_4264_MONOMER or MetaCyc_GJWY_4289_MONOMER or MetaCyc_GJWY_4303_MONOMER or MetaCyc_GJWY_4304_MONOMER or MetaCyc_GJWY_4312_MONOMER

27. MNXR20352_i, EC 1.18.1.3
   H(+) + 2 a reduced [2Fe-2S] ferredoxin + NAD(+) <=> NADH(2-) + 2 an oxidized [2Fe-2S] ferredoxin  (intracellular)
   Genes: MetaCyc_GJWY_846_MONOMER

28. MNXR22092_i, EC 1.18.1.3
   H(+) + a reduced 2[4Fe-4s] ferredoxin + NAD(+) <=> NADH(2-) + an oxidized 2[4Fe-4s] ferredoxin  (intracellular)
   Genes: MetaCyc_GJWY_846_MONOMER

29. MNXR5353_i, EC 1.14.13.-
   H2O + benzyl alcohol + NAD(+) <=> H(+) + NADH(2-) + dioxygen + toluene  (intracellular)
   Genes: MetaCyc_GJWY_841_MONOMER or MetaCyc_GJWY_844_MONOMER

30. MNXR62901_i, EC 1.2.1.-
   H(+) + NADH(2-) + long-chain aldehydes <=> fatty alcohol + NAD(+)  (intracellular)

31. MNXR62888_i, EC 1.2.1.-
   H(+) + NADH(2-) + acyl-CoA <=> CoA + NAD(+) + long-chain aldehydes  (intracellular)

32. MNXR20512_i, EC 1.2.1.50
   H(+) + acyl-CoA + NADPH <=> CoA + NADP(+) + long-chain aldehydes  (intracellular)
   Genes: MetaCyc_GJWY_3858_MONOMER

33. MNXR62516_i, EC 1.2.1.-
   H(+) + H(+) + apo-4'-lycopenoate + NADPH <=> apo-4'-lycopenal + H2O + NADP(+)  (intracellular)
   Genes: MetaCyc_GJWY_63_MONOMER or MetaCyc_GJWY_92_MONOMER or MetaCyc_GJWY_258_MONOMER or MetaCyc_GJWY_316_MONOMER or MetaCyc_GJWY_830_MONOMER or MetaCyc_GJWY_3702_MONOMER or MetaCyc_GJWY_4150_MONOMER or MetaCyc_GJWY_4244_MONOMER or MetaCyc_GJWY_4682_MONOMER or MetaCyc_GJWY_4724_MONOMER

34. MNXR21848_i
   all-trans-3,4-didehydrolycopene <=> apo-4'-lycopenal  (intracellular)
   Genes: MetaCyc_GJWY_146_MONOMER

35. aldehyde:NADP+ oxidoreductase (MNXR7114_i), EC 1.2.1.4, 1.2.1.5
   H2O + aldehyde + NADP(+) <=> 2 H(+) + NADPH + fatty acid anion  (intracellular)
   Genes: MetaCyc_GJWY_63_MONOMER or MetaCyc_GJWY_92_MONOMER or MetaCyc_GJWY_258_MONOMER or MetaCyc_GJWY_316_MONOMER or MetaCyc_GJWY_830_MONOMER or MetaCyc_GJWY_3702_MONOMER or MetaCyc_GJWY_4150_MONOMER or MetaCyc_GJWY_4244_MONOMER or MetaCyc_GJWY_4682_MONOMER or MetaCyc_GJWY_4724_MONOMER
   KEGG R00634

36. MNXR63417_i, EC 3.1.2.14
   H2O + acyl-[acyl-carrier protein] <=> fatty acid anion + holo-[acyl-carrier protein]  (intracellular)
   Genes: MetaCyc_GJWY_3723_MONOMER

37. RXN-13733
   N-acyl-sphinganine + H2O <=> sphinganine + fatty acid anion  (intracellular)
   Genes: MetaCyc_GJWY_4666_MONOMER

38. Carboxylic-ester hydrolase (MNXR59173_i), EC 3.1.1.1
   H(+) + fatty acid anion + a primary alcohol <=> carboxylic ester + H2O  (intracellular)
   Genes: MetaCyc_GJWY_1007_MONOMER or MetaCyc_GJWY_2185_MONOMER or MetaCyc_GJWY_984_MONOMER or MetaCyc_GJWY_1623_MONOMER
   KEGG R00630

39. Acyl-CoA hydrolase (MNXR10704_i), EC 3.1.2.18, 3.1.2.19, 3.1.2.20
   H2O + acyl-CoA <=> H(+) + CoA + fatty acid anion  (intracellular)
   Genes: MetaCyc_GJWY_2198_MONOMER or MetaCyc_GJWY_3561_MONOMER
   KEGG R00383

40. Monocarboxylic acid amide amidohydrolase (MNXR35946_i), EC 3.5.1.4
   H2O + monocarboxylic acid amide <=> H(+) + NH4(+) + fatty acid anion  (intracellular)
   Genes: MetaCyc_GJWY_865_MONOMER or MetaCyc_GJWY_4369_MONOMER or MetaCyc_GJWY_696_MONOMER or MetaCyc_GJWY_2669_MONOMER or MetaCyc_GJWY_2930_MONOMER
   KEGG R03909

41. Acyl phosphate phosphohydrolase (MNXR6741_i), EC 3.6.1.7
   H(+) + fatty acid anion + phosphate <=> acyl monophosphate + H2O  (intracellular)
   Genes: MetaCyc_GJWY_1976_MONOMER
   KEGG R00539

42. MNXR63220_i, EC 1.2.1.3
   H2O + fatty aldehyde + NAD(+) <=> H(+) + NADH(2-) + fatty acid anion  (intracellular)
   Genes: MetaCyc_GJWY_3676_MONOMER or MetaCyc_GJWY_1468_MONOMER or MetaCyc_GJWY_3313_MONOMER

43. MNXR22349_i
   NADH(2-) + H2O <=> (6R)-6beta-hydroxy-1,4,5,6-tetrahydronicotinamide adenine dinucleotide  (intracellular)

44. MNXR21665_i
   H(+) + NADH(2-) + 5-chloro-5-deoxy-D-ribono-γ-lactone <=> 5-chloro-5-deoxy-D-ribose + NAD(+)  (intracellular)
   Genes: MetaCyc_GJWY_5129_MONOMER

45. MNXR21668_i, EC 3.1.3.-
   5-chloro-5-deoxy-D-ribose + phosphate <=> 5-chloro-5-deoxyribose 1-phosphate + H2O  (intracellular)

46. MNXR21667_i, EC 2.4.2.1
   5'-chloro-5'-deoxyadenosine + phosphate <=> 5-chloro-5-deoxyribose 1-phosphate + adenine  (intracellular)
   Genes: MetaCyc_GJWY_1673_MONOMER

47. MNXR21687_i, EC 2.4.2.1
   5'-deoxy-5'-fluoroadenosine + phosphate <=> 5-fluoro-5-deoxy-D-ribose-1-phosphate + adenine  (intracellular)
   Genes: MetaCyc_GJWY_1673_MONOMER

48. MNXR21688_i, EC 5.3.1.-
   5-fluoro-5-deoxy-D-ribose-1-phosphate <=> 5-fluoro-5-deoxy-d-ribulose-1-phosphate  (intracellular)

49. MNXR21689_i
   fluoroacetaldehyde + glycerone phosphate <=> 5-fluoro-5-deoxy-d-ribulose-1-phosphate  (intracellular)

50. MNXR24120_i, EC 2.4.99.17
   2 H(+) + an epoxyqueuosine34 in tRNA + adenine + L-methionine zwitterion <=> a 7-aminomethyl-7-deazaguanosine34 in tRNA + S-adenosyl-L-methionine  (intracellular)

51. MNXR63854_i, EC 2.4.2.29
   7-ammoniomethyl-7-deazaguanine + a guanine34 in tRNA <=> a 7-aminomethyl-7-deazaguanosine34 in tRNA + guanine  (intracellular)
   Genes: MetaCyc_GJWY_4716_MONOMER

52. MNXR62085_i, EC 2.4.2.29
   H(+) + queuine + a guanine34 in tRNA <=> guanine + queuosine at position 34 of a tRNA  (intracellular)
   Genes: MetaCyc_GJWY_4716_MONOMER

53. MNXR49556_i
   an epoxyqueuosine34 in tRNA <=> queuosine at position 34 of a tRNA  (intracellular)

54. MNXR24172_i, EC 3.2.2.1
   H2O + guanosine <=> aldehydo-D-ribose + guanine  (intracellular)

55. MNXR24255_i
   beta-D-ribose <=> aldehydo-D-ribose  (intracellular)

56. MNXR5507_i, EC 3.2.2.-
   H2O + cytidine <=> aldehydo-D-ribose + cytosine  (intracellular)

57. MNXR6175_i, EC 3.2.2.3
   H2O + uridine <=> uracil + aldehydo-D-ribose  (intracellular)

58. MNXR20082_i, EC 3.2.2.7
   H2O + adenosine <=> adenine + aldehydo-D-ribose  (intracellular)

59. MNXR24377_i, EC 1.14.11.33
   CO(2) + adenine + succinate(2-) + acetaldehyde <=> 1-ethyladenine + 2-oxoglutarate + dioxygen  (intracellular)
   Genes: MetaCyc_GJWY_3989_MONOMER

60. phytanoyl-CoA, 2-oxoglutarate:oxygen oxidoreductase (2-hydroxylating) (MNXR4258_i), EC 1.14.11.18
   CO(2) + succinate(2-) + 2-hydroxyphytanoyl-CoA(4-) <=> 2-oxoglutarate + dioxygen + phytanoyl-CoA(4-)  (intracellular)
   Genes: MetaCyc_GJWY_3449_MONOMER
   KEGG R05722

61. MNXR64142_i, EC 1.14.11.-
   CO(2) + succinate(2-) + a 2-hydroxy-3-methyl-branched 2,3,4-saturated fatty acyl-CoA <=> 2-oxoglutarate + dioxygen + a 3-methyl-branched 2,3,4-saturated fatty acyl-CoA  (intracellular)
   Genes: MetaCyc_GJWY_3449_MONOMER

62. MNXR64141_i, EC 6.2.1.-
   diphosphate(3-) + AMP + a 3-methyl-branched 2,3,4-saturated fatty acyl-CoA <=> CoA + ATP + a 3-methyl-branched 2,3,4-saturated fatty acid  (intracellular)
   Genes: MetaCyc_GJWY_65_MONOMER or MetaCyc_GJWY_81_MONOMER or MetaCyc_GJWY_875_MONOMER or MetaCyc_GJWY_878_MONOMER or MetaCyc_GJWY_898_MONOMER or MetaCyc_GJWY_1058_MONOMER or MetaCyc_GJWY_1200_MONOMER or MetaCyc_GJWY_1557_MONOMER or MetaCyc_GJWY_1884_MONOMER or MetaCyc_GJWY_2130_MONOMER or MetaCyc_GJWY_2321_MONOMER or MetaCyc_GJWY_3689_MONOMER or MetaCyc_GJWY_3800_MONOMER or MetaCyc_GJWY_4026_MONOMER or MetaCyc_GJWY_4140_MONOMER or MetaCyc_GJWY_4173_MONOMER or MetaCyc_GJWY_4260_MONOMER or MetaCyc_GJWY_4264_MONOMER or MetaCyc_GJWY_4289_MONOMER or MetaCyc_GJWY_4303_MONOMER or MetaCyc_GJWY_4304_MONOMER or MetaCyc_GJWY_4312_MONOMER or MetaCyc_GJWY_2430_MONOMER or MetaCyc_GJWY_2797_MONOMER or MetaCyc_GJWY_2886_MONOMER or MetaCyc_GJWY_3101_MONOMER

63. MNXR3069_i, EC 1.1.1.42
   D-threo-isocitrate(3-) + NADP(+) <=> CO(2) + 2-oxoglutarate + NADPH  (intracellular)
   Genes: MetaCyc_GJWY_2459_MONOMER

64. L-Lysine:2-oxoglutarate 6-aminotransferase (MNXR33709_i), EC 2.6.1.36
   2-oxoglutarate + L-lysinium(1+) <=> allysine zwitterion + L-glutamate  (intracellular)
   KEGG R00457

65. MNXR63001_i
   L-glutamate + N-acetylglutaminylglutamine amide <=> L-glutamine zwitterion + N-acetylglutaminylglutamine  (intracellular)
   Genes: MetaCyc_GJWY_1655_MONOMER or MetaCyc_GJWY_2199_MONOMER

66. pyridoxal 5'-phosphate synthase (glutamine hydrolyzing) (MNXR59040_i), EC 4.3.3.6
   H(+) + pyridoxal 5'-phosphate + 3 H2O + L-glutamate + phosphate <=> L-glutamine zwitterion + D-glyceraldehyde 3-phosphate + D-ribose 5-phosphate  (intracellular)
   Genes: MetaCyc_GJWY_2194_MONOMER
   KEGG R10089

67. pyridoxal 5'-phosphate synthase (glutamine hydrolyzing) (MNXR57584_i), EC 4.3.3.6
   H(+) + pyridoxal 5'-phosphate + 4 H2O + phosphate <=> NH4(+) + D-glyceraldehyde 3-phosphate + D-ribose 5-phosphate  (intracellular)
   Genes: MetaCyc_GJWY_2194_MONOMER
   KEGG R10088

68. MNXR22555_i, EC 1.2.1.3
   H2O + D-glyceraldehyde 3-phosphate + NAD(+) <=> 2 H(+) + NADH(2-) + 3-phospho-D-glycerate  (intracellular)
   Genes: MetaCyc_GJWY_3676_MONOMER or MetaCyc_GJWY_1468_MONOMER or MetaCyc_GJWY_3313_MONOMER

69. NADH:acceptor oxidoreductase (MNXR56309_i), EC 1.6.99.3, 1.6.99.5
   H(+) + NADH(2-) + an oxidized electron acceptor <=> AH2 + NAD(+)  (intracellular)
   Genes: MetaCyc_GJWY_4728_MONOMER or MetaCyc_GJWY_4729_MONOMER or MetaCyc_GJWY_4730_MONOMER or MetaCyc_GJWY_4731_MONOMER or MetaCyc_GJWY_4732_MONOMER or MetaCyc_GJWY_4733_MONOMER or MetaCyc_GJWY_4734_MONOMER or MetaCyc_GJWY_4735_MONOMER or MetaCyc_GJWY_4736_MONOMER or MetaCyc_GJWY_4737_MONOMER or MetaCyc_GJWY_4738_MONOMER or MetaCyc_GJWY_4739_MONOMER or MetaCyc_GJWY_4740_MONOMER or MetaCyc_GJWY_5037_MONOMER or MetaCyc_GJWY_5114_MONOMER or MetaCyc_GJWY_3857_MONOMER
   KEGG R00281

70. succinate:acceptor oxidoreductase (MNXR56677_i), EC 1.3.99.1
   AH2 + fumarate(2-) <=> succinate(2-) + an oxidized electron acceptor  (intracellular)
   Genes: GPOL_RS08305 [GPOL_c16630] or sdhA [GPOL_c16640] or GPOL_RS08315 [GPOL_c16650] or sdhC [GPOL_c16660] or GPOL_RS18110 [GPOL_c36130] or GPOL_RS18115 [GPOL_c36140] or GPOL_RS18120 [GPOL_c36150] or MetaCyc_GJWY_1663_MONOMER or MetaCyc_GJWY_1660_MONOMER or MetaCyc_GJWY_1661_MONOMER or MetaCyc_GJWY_3605_MONOMER or MetaCyc_GJWY_3606_MONOMER or MetaCyc_GJWY_3607_MONOMER
   KEGG R00412

71. MNXR62455_i
   AH2 + 3-(cyclohexa-1,3-dien-1-yl)-2-oxopropanoate <=> an oxidized electron acceptor + 3-[(1S)-cyclohex-3-en-1-yl)]-2-oxopropanoate  (intracellular)

72. MNXR62454_i
   AH2 + prephenate <=> dehydroprephenate + an oxidized electron acceptor  (intracellular)

73. MNXR21674_i
   H(+) + dehydroprephenate <=> CO(2) + H2O + 3-(cyclohexa-1,3-dien-1-yl)-2-oxopropanoate  (intracellular)

74. MNXR62031_i, EC 4.1.1.41
   H(+) + (S)-methylmalonyl-CoA <=> CO(2) + propanoyl-CoA  (intracellular)
   Genes: MetaCyc_GJWY_1195_MONOMER or MetaCyc_GJWY_1196_MONOMER or MetaCyc_GJWY_1720_MONOMER or MetaCyc_GJWY_3683_MONOMER

75. MNXR63862_i, EC 4.1.1.41
   H(+) + (R)-methylmalonyl-CoA <=> CO(2) + propanoyl-CoA  (intracellular)
   Genes: MetaCyc_GJWY_1195_MONOMER or MetaCyc_GJWY_1196_MONOMER or MetaCyc_GJWY_1720_MONOMER or MetaCyc_GJWY_3683_MONOMER

76. MNXR62679_i, EC 2.3.1.-
   androstenedione + propanoyl-CoA <=> 3-oxo-23,24-bisnorchol-4-en-17-ol-22-oyl-CoA  (intracellular)
   Genes: MetaCyc_GJWY_4141_MONOMER

77. MNXR22339_i, EC 4.2.1.-
   3-oxo-23,24-bisnorchol-4,17(20)-dien-22-oyl-CoA + H2O <=> 3-oxo-23,24-bisnorchol-4-en-17-ol-22-oyl-CoA  (intracellular)
   Genes: MetaCyc_GJWY_4143_MONOMER

78. MNXR62672_i, EC 2.3.1.176
   CoA + 3,24-dioxocholest-4-en-26-oyl-CoA <=> 3-oxochol-4-en-24-oyl-CoA + propanoyl-CoA  (intracellular)
   Genes: MetaCyc_GJWY_4274_MONOMER

79. MNXR62673_i, EC 1.3.99.-
   3-oxochol-4-en-24-oyl-CoA + an oxidized electron acceptor <=> 3-oxochol-4,22-dien-24-oyl-CoA + AH2  (intracellular)

80. MNXR22323_i, EC 4.2.1.-
   3-oxochol-4,22-dien-24-oyl-CoA + H2O <=> 22-hydroxy-3-oxochol-4-en-24-oyl-CoA  (intracellular)

81. MNXR22324_i, EC 1.1.1.35
   H(+) + NADH(2-) + 3,22-dioxochol-4-en-24-oyl-CoA <=> NAD(+) + 22-hydroxy-3-oxochol-4-en-24-oyl-CoA  (intracellular)
   Genes: MetaCyc_GJWY_938_MONOMER or MetaCyc_GJWY_4163_MONOMER or MetaCyc_GJWY_2516_MONOMER or MetaCyc_GJWY_4027_MONOMER

82. MNXR61938_i, EC 6.5.1.2
   DNA + NAD(+) + (deoxynucleotides)(m) <=> AMP + beta-nicotinamide D-ribonucleotide + (deoxynucleotides)(m)  (intracellular)
   Genes: MetaCyc_GJWY_3028_MONOMER

83. MNXR61937_i, EC 6.5.1.1
   diphosphate(3-) + AMP + deoxyribonucleotide <=> deoxyribonucleotide + ATP + (deoxynucleotides)(m)  (intracellular)
   Genes: MetaCyc_GJWY_279_MONOMER or MetaCyc_GJWY_4712_MONOMER

84. MNXR20535_i, EC 1.1.1.67
   H(+) + NADH(2-) + keto-D-fructose <=> D-mannitol + NAD(+)  (intracellular)
   Genes: MetaCyc_GJWY_4502_MONOMER

85. MNXR21907_i, EC 1.1.1.14
   H(+) + NADH(2-) + keto-D-fructose <=> D-glucitol + NAD(+)  (intracellular)
   Genes: MetaCyc_GJWY_4501_MONOMER

86. S-(hydroxymethyl)mycothiol:NAD+ oxidoreductase (MNXR3463_i), EC 1.1.1.306
   H(+) + NADH(2-) + S-formylmycothiol <=> S-(hydroxymethyl)mycothiol + NAD(+)  (intracellular)
   Genes: MetaCyc_GJWY_266_MONOMER
   KEGG R09129

87. MNXR22760_i, EC 1.1.1.306
   formaldehyde + mycothiol <=> S-(hydroxymethyl)mycothiol  (intracellular)

88. L-iditol:NAD+ 2-oxidoreductase (MNXR10015_i), EC 1.1.1.14
   H(+) + NADH(2-) + L-sorbopyranose <=> L-iditol + NAD(+)  (intracellular)
   Genes: MetaCyc_GJWY_4501_MONOMER
   KEGG R07145

89. MNXR63912_i, EC 1.6.5.3, 1.6.5.9
   H(+) + NADH(2-) + L-glutamine residue <=> an ubiquinol + NAD(+)  (intracellular)
   Genes: MetaCyc_GJWY_5037_MONOMER or MetaCyc_GJWY_5114_MONOMER or MetaCyc_GJWY_3857_MONOMER or MetaCyc_GJWY_4464_MONOMER

90. MNXR63900_i, EC 1.1.5.3
   L-glutamine residue + sn-glycerol 3-phosphate(2-) <=> an ubiquinol + glycerone phosphate  (intracellular)
   Genes: MetaCyc_GJWY_4604_MONOMER

91. MNXR61961_i, EC 1.1.5.2
   beta-D-glucose + L-glutamine residue <=> an ubiquinol + D-glucono-1,5-lactone  (intracellular)

92. MNXR62045_i, EC 1.6.5.3
   5 H(+) + NADH(2-) + L-glutamine residue <=> 4 H(+) + an ubiquinol + NAD(+)  (intracellular)
   Genes: MetaCyc_GJWY_5037_MONOMER or MetaCyc_GJWY_5114_MONOMER or MetaCyc_GJWY_3857_MONOMER or MetaCyc_GJWY_4464_MONOMER

93. MNXR63948_i, EC 1.3.5.2, 1.3.99.11
   (S)-dihydroorotate + L-glutamine residue <=> an ubiquinol + orotate  (intracellular)
   Genes: MetaCyc_GJWY_2368_MONOMER

94. MNXR61449_i, EC 1.10.2.2
   2 a reduced c-type cytochrome + L-glutamine residue <=> an ubiquinol + 2 ferricytochrome c  (intracellular)
   Genes: MetaCyc_GJWY_2807_MONOMER or MetaCyc_GJWY_2808_MONOMER or MetaCyc_GJWY_2809_MONOMER

95. MNXR64189_i, EC 1.3.5.1
   succinate(2-) + L-glutamine residue <=> an ubiquinol + fumarate(2-)  (intracellular)
   Genes: MetaCyc_GJWY_1663_MONOMER

96. MNXR63906_i, EC 1.10.3.-
   4 H(+) + 2 H2O + 2 L-glutamine residue <=> 4 H(+) + 2 an ubiquinol + dioxygen  (intracellular)
   Genes: MetaCyc_GJWY_4063_MONOMER

97. MNXR62271_i, EC 1.1.5.5
   ethanol + L-glutamine residue <=> an ubiquinol + acetaldehyde  (intracellular)
   Genes: MetaCyc_GJWY_235_MONOMER or MetaCyc_GJWY_295_MONOMER or MetaCyc_GJWY_4876_MONOMER or MetaCyc_GJWY_4918_MONOMER

98. MNXR62394_i, EC 1.2.5.1
   H2O + pyruvate + L-glutamine residue <=> CO(2) + an ubiquinol + acetate  (intracellular)
   Genes: MetaCyc_GJWY_5079_MONOMER

99. citrate oxaloacetate-lyase (forming acetate from the pro-S carboxymethyl group of citrate) (MNXR1171_i), EC 4.1.3.6
   citrate <=> acetate + oxaloacetate  (intracellular)
   Genes: GPOL_RS02885 [GPOL_c05790] or GPOL_RS05965 [GPOL_c12000] or GPOL_RS06895 [GPOL_c13840] or GPOL_RS20995 [GPOL_c41830] or GPOL_RS02325 [GPOL_c04680] or GPOL_RS02330 [GPOL_c04690] or GPOL_RS08505 [GPOL_c17040] or GPOL_RS19665 [GPOL_c39230] or GPOL_RS19725 [GPOL_c39340] or MetaCyc_GJWY_578_MONOMER or MetaCyc_GJWY_4175_MONOMER
   KEGG R00362

100. O3-acetyl-L-serine:thiosulfate 2-amino-2-carboxyethyltransferase (reducing, L-cysteine-forming) (MNXR15807_i), EC 2.5.1.47, 2.5.1.49, 4.2.99.8
   H(+) + thioredoxin + trioxidosulfanidosulfate(1-) + O-acetyl-L-serine zwitterion <=> thioredoxin disulfide + acetate + L-cysteine zwitterion + HSO(3)(-)  (intracellular)
   Genes: cds1 [GPOL_c10800] or GPOL_RS09300 [GPOL_c18620] or GPOL_RS08205 [GPOL_c16420]
   KEGG R04859

101. MNXR20227_i, EC 3.1.2.16
   6 H2O + a [citrate-lyase] (acetyl form) <=> 6 acetate + a [citrate-lyase] (thiol form)  (intracellular)

102. MNXR19391_i, EC 2.3.1.49
   S-acetylphosphopantotheine(2-) + a [citrate-lyase] (thiol form) <=> D-pantetheine 4'-phosphate + a [citrate-lyase] (acetyl form)  (intracellular)

103. MNXR20228_i, EC 4.1.3.34
   oxaloacetate + a [citrate-lyase] (acetyl form) <=> a [citrate-lyase] (citryl form)  (intracellular)
   Genes: MetaCyc_GJWY_578_MONOMER or MetaCyc_GJWY_4175_MONOMER

104. MNXR20229_i, EC 2.8.3.10
   citrate + a [citrate-lyase] (acetyl form) <=> a [citrate-lyase] (citryl form) + acetate  (intracellular)
   Genes: MetaCyc_GJWY_578_MONOMER or MetaCyc_GJWY_4175_MONOMER

105. O-acetyl-L-homoserine:methanethiol 3-amino-3-carboxypropyltransferase (MNXR585_i), EC 2.5.1.49, 4.2.99.10
   H(+) + acetate + L-methionine zwitterion <=> methanethiol + O-acetyl-L-homoserine zwitterion  (intracellular)
   Genes: MetaCyc_GJWY_1639_MONOMER
   KEGG R00651

106. RXN-14007
   1-methylthio-xylulose 5-phosphate: C6H11O7PS + 2 H(+) <=> 1-deoxy-D-xylulose 5-phosphate(2-) + methanethiol  (intracellular)

107. R07464 (MNXR17318_i)
   4-methyl-5-(2-phosphonatooxyethyl)thiazole(2-) <=> C15815 + 1-deoxy-D-xylulose 5-phosphate(2-) + L-tyrosine zwitterion  (intracellular)
   Genes: thiG [GPOL_c06490]
   KEGG R07464

108. R07465 (MNXR17319_i)
   2-iminoacetate + C15815 + L-tyrosine zwitterion <=> 4-methyl-5-(2-phosphonatooxyethyl)thiazole(2-)  (intracellular)
   Genes: thiG [GPOL_c06490]
   KEGG R07465

109. MNXR24802_i, EC 2.8.1.10
   2-iminoacetate + 1-deoxy-D-xylulose 5-phosphate(2-) + a thiocarboxy-adenylated-[ThiS-Protein] <=> a ThiS sulfur-carrier protein + 2 H2O + (R,Z)- 2-(2-carboxy-4-methylthiazol-5(2H)-ylidene)ethyl phosphate  (intracellular)
   Genes: MetaCyc_GJWY_648_MONOMER

110. MNXR24017_i, EC 2.7.7.73
   diphosphate(3-) + a carboxy-adenylated-[ThiS sulfur-carrier protein] <=> a ThiS sulfur-carrier protein + ATP  (intracellular)

111. MNXR62641_i, EC 2.5.1.3
   2 H(+) + 2-Methyl-4-amino-5-hydroxymethylpyrimidine diphosphate + (R,Z)- 2-(2-carboxy-4-methylthiazol-5(2H)-ylidene)ethyl phosphate <=> diphosphate(3-) + CO(2) + thiamine(1+) monophosphate(2-)  (intracellular)
   Genes: MetaCyc_GJWY_645_MONOMER

112. MNXR9219_i, EC 2.1.1.196
   2 H(+) + S-adenosyl-L-methionine + cobalt-precorrin-7 <=> CO(2) + S-adenosyl-L-homocysteine + cobalt-precorrin-8x  (intracellular)
   Genes: MetaCyc_GJWY_2406_MONOMER

113. MNXR37818_i
   cobalt-precorrin-8x <=> cobyrinate  (intracellular)

114. R02961 (MNXR19359_i), EC 2.1.1.72
   H(+) + DNA-6-Methyl-Amino-Purines + S-adenosyl-L-homocysteine <=> DNA-Adenines + S-adenosyl-L-methionine  (intracellular)
   Genes: MetaCyc_GJWY_2651_MONOMER
   KEGG R02961

115. MNXR57577_i, EC 4.1.99.17
   3 H(+) + 5'-deoxyadenosine + formate + L-methionine zwitterion + 4-amino-2-methyl-5-phosphonatomethylpyrimidine(2-) + carbon monoxide <=> S-adenosyl-L-methionine + 5-amino-1-(5-phosphonato-D-ribosyl)imidazol-3-ium  (intracellular)
   Genes: MetaCyc_GJWY_803_MONOMER

116. S-adenosyl-L-methionine:chloride adenosyltransferase (MNXR9234_i), EC 2.5.1.94
   5'-chloro-5'-deoxyadenosine + L-methionine zwitterion <=> S-adenosyl-L-methionine + Cl(-)  (intracellular)
   KEGG R09639

117. S-adenosyl-L-methionine:uroporphyrinogen-III C-methyltransferase (MNXR5475_i), EC 2.1.1.107
   H(+) + S-adenosyl-L-homocysteine + precorrin-1(8-) <=> S-adenosyl-L-methionine + uroporphyrinogen III(8-)  (intracellular)
   Genes: MetaCyc_GJWY_2038_MONOMER
   KEGG R07237

118. MNXR6043_i, EC 2.1.1.107
   S-adenosyl-L-homocysteine + precorrin-2(7-) <=> S-adenosyl-L-methionine + precorrin-1(8-)  (intracellular)
   Genes: MetaCyc_GJWY_2038_MONOMER

119. MNXR5286_i, EC 2.1.1.107
   H(+) + 2 S-adenosyl-L-homocysteine + precorrin-2(7-) <=> 2 S-adenosyl-L-methionine + uroporphyrinogen III(8-)  (intracellular)
   Genes: MetaCyc_GJWY_2038_MONOMER

120. MNXR36765_i, EC 2.1.1.131
   2 H(+) + precorrin-4(8-) + S-adenosyl-L-homocysteine <=> S-adenosyl-L-methionine + precorrin-3B  (intracellular)
   Genes: MetaCyc_GJWY_2409_MONOMER

121. MNXR37261_i, EC 1.14.13.83
   H2O + NAD(+) + precorrin-3B <=> H(+) + NADH(2-) + precorrin-3A(7-) + dioxygen  (intracellular)
   Genes: MetaCyc_GJWY_2411_MONOMER

122. MNXR61443_i, EC 1.1.1.178
   H(+) + NADH(2-) + 2-methylacetoacetyl-CoA(4-) <=> 2-methyl-3-hydroxybutyryl-CoA + NAD(+)  (intracellular)
   Genes: MetaCyc_GJWY_4027_MONOMER

123. MNXR64201_i, EC 4.2.1.17
   H2O + 2-methylbut-2-enoyl-CoA <=> 2-methyl-3-hydroxybutyryl-CoA  (intracellular)
   Genes: MetaCyc_GJWY_718_MONOMER or MetaCyc_GJWY_931_MONOMER or MetaCyc_GJWY_1353_MONOMER or MetaCyc_GJWY_1674_MONOMER or MetaCyc_GJWY_1781_MONOMER or MetaCyc_GJWY_3680_MONOMER or MetaCyc_GJWY_3904_MONOMER or MetaCyc_GJWY_4086_MONOMER or MetaCyc_GJWY_4162_MONOMER or MetaCyc_GJWY_4164_MONOMER or MetaCyc_GJWY_4181_MONOMER or MetaCyc_GJWY_4265_MONOMER or MetaCyc_GJWY_4294_MONOMER or MetaCyc_GJWY_4539_MONOMER or MetaCyc_GJWY_4668_MONOMER or MetaCyc_GJWY_5125_MONOMER or MetaCyc_GJWY_2515_MONOMER or MetaCyc_GJWY_2520_MONOMER or MetaCyc_GJWY_2521_MONOMER or MetaCyc_GJWY_2887_MONOMER or MetaCyc_GJWY_2973_MONOMER or MetaCyc_GJWY_3056_MONOMER or MetaCyc_GJWY_3150_MONOMER or MetaCyc_GJWY_4019_MONOMER or MetaCyc_GJWY_4840_MONOMER